Lysine biosynthesis - Rickettsia rickettsii Sheila Smith
KEGG pathway rri00300
Organism: Rickettsia rickettsii Sheila Smith (Prokaryotes > Bacteria > Alphaproteobacteria > Rickettsia)
Derived from the reference map by orthology, which does not show that the pathway is active here.
Class: Metabolism > Amino acid metabolism

[Lysine biosynthesis, succinyl-DAP pathway, aspartate => lysine (module M00016, partly present)]
1) L-Aspartate => 4-Phospho-L-aspartate. ATP + L-Aspartate <=> ADP + 4-Phospho-L-aspartate (R00480, EC 2.7.2.4). Catalysed by aspartate kinase: A1G_06400.
2) 4-Phospho-L-aspartate => L-Aspartate 4-semialdehyde. L-Aspartate 4-semialdehyde + Orthophosphate + NADP+ <=> 4-Phospho-L-aspartate + NADPH + H+ (R02291, EC 1.2.1.11). Catalysed by aspartate-semialdehyde dehydrogenase: A1G_02440.
3) L-Aspartate 4-semialdehyde => (2S,4S)-4-Hydroxy-2,3,4,5-tetrahydrodipicolinate. L-Aspartate 4-semialdehyde + Pyruvate <=> (2S,4S)-4-Hydroxy-2,3,4,5-tetrahydrodipicolinate + H2O (R10147, EC 4.3.3.7). Catalysed by 4-hydroxy-tetrahydrodipicolinate synthase: A1G_03345.
4) (2S,4S)-4-Hydroxy-2,3,4,5-tetrahydrodipicolinate => 2,3,4,5-Tetrahydrodipicolinate. 2,3,4,5-Tetrahydrodipicolinate + NAD+ + H2O <=> (2S,4S)-4-Hydroxy-2,3,4,5-tetrahydrodipicolinate + NADH + H+ (R04198, EC 1.17.1.8). Catalysed by 4-hydroxy-tetrahydrodipicolinate reductase: A1G_01080. Alternatively: 2,3,4,5-Tetrahydrodipicolinate + NADP+ + H2O <=> (2S,4S)-4-Hydroxy-2,3,4,5-tetrahydrodipicolinate + NADPH + H+ (R04199, EC 1.17.1.8). Catalysed by 4-hydroxy-tetrahydrodipicolinate reductase: A1G_01080.
5) 2,3,4,5-Tetrahydrodipicolinate => N-Succinyl-2-L-amino-6-oxoheptanedioate. Succinyl-CoA + 2,3,4,5-Tetrahydrodipicolinate + H2O <=> CoA + N-Succinyl-2-L-amino-6-oxoheptanedioate (R04365, EC 2.3.1.117). Catalysed by 2,3,4,5-tetrahydropyridine-2,6-dicarboxylate N-succinyltransferase: dapD (A1G_01390).
6) N-Succinyl-2-L-amino-6-oxoheptanedioate <=> N-Succinyl-LL-2,6-diaminoheptanedioate. Reaction R04475. No gene is listed for this step.
7) N-Succinyl-LL-2,6-diaminoheptanedioate => LL-2,6-Diaminoheptanedioate. N-Succinyl-LL-2,6-diaminoheptanedioate + H2O <=> Succinate + LL-2,6-Diaminoheptanedioate (R02734, EC 3.5.1.18). Catalysed by succinyl-diaminopimelate desuccinylase: A1G_07400.
8) LL-2,6-Diaminoheptanedioate <=> meso-2,6-Diaminoheptanedioate (R02735, EC 5.1.1.7). Catalysed by diaminopimelate epimerase: dapF (A1G_03270).
9) meso-2,6-Diaminoheptanedioate => L-Lysine. Reaction R00451. No gene is listed for this step.

[Further reactions]
* meso-2,6-Diaminoheptanedioate => UDP-N-acetylmuramoyl-L-alanyl-gamma-D-glutamyl-meso-2,6-diaminopimelate. ATP + UDP-N-acetylmuramoyl-L-alanyl-D-glutamate + meso-2,6-Diaminoheptanedioate <=> ADP + Orthophosphate + UDP-N-acetylmuramoyl-L-alanyl-gamma-D-glutamyl-meso-2,6-diaminopimelate (R02788, EC 6.3.2.13). Catalysed by UDP-N-acetylmuramoyl-L-alanyl-D-glutamate--2,6-diaminopimelate ligase: murE (A1G_05035).
* UDP-N-acetylmuramoyl-L-alanyl-gamma-D-glutamyl-meso-2,6-diaminopimelate => UDP-N-acetylmuramoyl-L-alanyl-D-glutamyl-6-carboxy-L-lysyl-D-alanyl-D-alanine. ATP + UDP-N-acetylmuramoyl-L-alanyl-gamma-D-glutamyl-meso-2,6-diaminopimelate + D-Alanyl-D-alanine <=> ADP + Orthophosphate + UDP-N-acetylmuramoyl-L-alanyl-D-glutamyl-6-carboxy-L-lysyl-D-alanyl-D-alanine (R04617, EC 6.3.2.10). Catalysed by UDP-N-acetylmuramoyl-tripeptide--D-alanyl-D-alanine ligase: A1G_05030.
